209053.3 (emmamglass/ProbioticsAndWomensHealth): Reactions with no subsystem
Organism: Capnocytophaga sp. ChDC OS43
97 reactions and 96 genes.
Identifiers like cno:NT01CX_2157 are KEGG genes, often of other species, which seem to stand in for this genome's matching genes.

- N-Acetylmuramoyl-Ala + H2O <-> N-Acetyl-D-muramoate + L-Alanine in the cytosol. N-Acetylmuramoyl-Ala amidohydrolase (EC 3.5.1.28), encoded by cno:NT01CX_2157 or lys:LBYS11_15145 or capn:CBG49_08910 or bst:GYO_0252 or ssr:SALIVB_1124 or psy:PCNPT3_02190 or roc:HF520_02550 or apak:AP3564_18715 or bal:BACI_c52250 or vas:GT360_13010.
- 0.5 L-Alanine + 0.25 L-Arginine + 0.5 L-Asparagine + 0.5 L-Aspartate + 0.05 L-Cysteine + 0.25 L-Glutamine + 0.5 L-Glutamate + 0.5 Glycine + 0.05 L-Histidine + 0.5 L-Isoleucine + 0.5 L-Leucine + 0.5 L-Lysine + 0.25 L-Methionine + 0.5 L-Phenylalanine + 0.25 L-Proline + 0.5 L-Serine + 0.5 L-Threonine + 0.05 L-Tryptophan + 0.25 L-Tyrosine + 0.5 L-Valine + H2O + 20 ATP -> Protein biosynthesis + 20 ADP + 20 Phosphate in the cytosol. Protein biosynthesis, no gene assigned.
- 0.4 Protein biosynthesis + 0.15 RNA transcription + 0.05 DNA replication + 0.05 Lipid + 0.2 Cell Wall polymer + 0.2 Cofactor Pool + 20 H2O + 20 ATP -> Biomass + 20 ADP + 20 Phosphate in the cytosol. Biomass Reaction, no gene assigned.
- H2O + Adenosine 3-5-bisphosphate -> Phosphate + AMP in the cytosol. 3'(2'),5'-BISPHOSPHATE-NUCLEOTIDASE-RXN (EC 3.1.3.7), encoded by capn:CBG49_08815 or dal:Dalk_2742 or kst:KSMBR1_2007 or aar:Acear_0219.
- Citrate <-> Isocitrate in the cytosol. Aconitate Hydratase, Glyoxysome (EC 4.2.1.3), encoded by capn:CBG49_00430 or hyf:DTO96_101282.
- 2 GTP <-> cdiGMP + 2 PPi + 2 H+ in the cytosol. Pled (EC 2.7.7.65), encoded by pek:FFJ24_001360 or sbx:CA265_01480 or amyt:AMYT_0573 or nko:Niako_1300 or caby:Cabys_1654 or agi:FSB73_00360 or hebr:AEBR_0662 or wed:wNo_00860 or paco:AACT_2886 or sat:SYN_00875 or sua:Saut_1873.
- NAD + 4-(Phosphonooxy)-threonine -> NADH + CO2 + 3-Amino-2-oxopropyl phosphate in the cytosol. 4-(phosphonooxy)threonine:NAD oxidoreductase (EC 1.1.1.262), encoded by rhj:HZY79_12550 or capn:CBG49_09615.
- tRNA with a 3' cytidine + CTP <-> tRNA with a 3' CC + PPi + H+ in the cytosol. CTP:tRNA cytidylyltransferase (EC 2.7.7.72), encoded by dtu:Dtur_1497 or gfo:GFO_2283.
- tRNA with a 3' CC + ATP <-> tRNA with a 3' CCA end + PPi + H+ in the cytosol. ATP:tRNA adenylyltransferase (EC 2.7.7.72), encoded by dtu:Dtur_1497 or gfo:GFO_2283.
- tRNA uridine + C15812 + ATP <-> tRNA containing s2U + C15811 + PPi + AMP in the cytosol. [enzyme]-S-sulfanylcysteine:tRNA-uridine sulfurtransferase(ATP-hydrolysing) (EC 2.8.1.4), encoded by capn:CBG49_09500.
- Se-Methylselenocysteine + (5-L-Glutamyl)-peptide <-> 5-L-Glutamyl-Se-methylselenocysteine + Peptide in the cytosol. (5-L-Glutamyl)-Peptide:Se-Methylselenocysteine 5-Glutamyltransferase (EC 2.3.2.2), encoded by roo:G5S37_31785 or capn:CBG49_12955.
- Leukotriene C4 + H2O <-> LTD4 + 2-Aminoglutaric acid in the cytosol. gamma-glutamyltranspeptidase family protein (EC 2.3.2.2), encoded by roo:G5S37_31785 or capn:CBG49_12955.
- 2-Aminoglutaric acid + H+ + L-3-Cyanoalanine -> gamma-Glutamyl-3-aminopropiononitrile + H2O + CO2 in the cytosol. Gamma Glutamyl Beta Aminopropiononitrile Amidohydrolase, encoded by roo:G5S37_31785 or capn:CBG49_12955.
- Vitamin K + NADH + H+ <-> Reduced Vitamin K + NAD in the cytosol. NADH:(quinone-acceptor) oxidoreductase (EC 1.6.5.2), encoded by bcz:BCE33L3128.
- Starch <-> Dextrin in the cytosol. Alpha-Amylase, Amy3, Putative / 1,4-Alpha-D-Glucan Glucanohydrolase, Putative (EC 3.2.1.1), encoded by capn:CBG49_01490 or afl:Aflv_2188 or capn:CBG49_00375.
- Dihydrolipoamide + NAD <-> Lipoamide + NADH + H+ in the cytosol. Dihydrolipoamide Dehydrogenase (EC 1.8.1.4), encoded by capn:CBG49_10145 or capn:CBG49_07080.
- 3-Methyl-2-oxobutanoate + H+ + Lipoamide -> S-(2-Methylpropionyl)-dihydrolipoamide + CO2 in the cytosol. 3-Methyl-2-Oxobutanoate:Lipoamide Oxidoreductase(Decarboxylating And Acceptor-2-Methylpropanoylating) (EC 1.2.4.4), encoded by sta:STHERM_c19760 or apib:G8C43_03220.
- 2-Oxo-3-methylvalerate + H+ + Lipoamide <-> S-(2-Methylbutanoyl)-dihydrolipoamide + CO2 in the cytosol. 2-oxoisovalerate dehydrogenase, putative / 3-methyl-2-oxobutanoate dehydrogenase, putative / branched-chain alpha-keto acid dehydrogenase E1 alpha subunit, putative (EC 1.2.4.4), encoded by sta:STHERM_c19760 or apib:G8C43_03220.
- Pyruvate + H+ + Lipoamide -> S-Acetyldihydrolipoamide + CO2 in the cytosol. PYRUVATEDECARB-RXN (EC 1.2.4.1), encoded by capn:CBG49_10290 or capn:CBG49_03050.
- ATP + D-Fructose <-> D-fructose-6-phosphate + ADP + H+ in the cytosol. Fructokinase (EC 2.7.1.1, 2.7.1.4), encoded by capn:CBG49_06810.
- H2O + D-Glucosamine1-phosphate <-> NH3 + D-fructose-6-phosphate in the cytosol. Glucosamine-6-phosphate deaminase, no gene assigned.
- Base Q + tRNA guanine <-> tRNA queuine + Guanine in the cytosol. tRNA-guanine:queuine tRNA-ribosyltransferase (EC 2.4.2.29), encoded by capn:CBG49_08320 or psf:PSE_3210.
- Cyanoglycoside + H2O <-> Cyanohydrin + D-Glucose in the cytosol. Cyanoglycoside glucohydrolase (EC 3.2.1.21), encoded by bis:DXK01_002960 or capn:CBG49_03815 or salh:HMF8227_00894 or capn:CBG49_00250 or capn:CBG49_01745 or capn:CBG49_06110.
- Galactose + D-Glucose -> LACT + H2O in the cytosol. B-Galactosidase (EC 3.2.1.108, 3.2.1.23), encoded by capn:CBG49_03805 or capn:CBG49_01450 or capn:CBG49_03820 or alus:STSP2_02529 or capn:CBG49_00370.
- ATP + Adenylylselenate <-> 3'-Phosphoadenylylselenate + ADP + H+ in the cytosol. ATP:adenylylsulfate 3'-phosphotransferase (EC 2.7.1.25), encoded by cdq:BOQ54_18705 or fer:FNB15_04195 or brc:BCCGELA001_32535 or brk:CWS35_01960.
- O2 + 4 H+ + 4 Cytochrome c2+ <-> 2 H2O + 4 Cytochrome c3+ in the cytosol. Cytochrome C Oxidase (EC 1.7.2.1, 1.9.3.1), encoded by hhy:Halhy_4875 or adi:B5T_01138.
- 3 O2 + 12 H+ + 4 Cytochrome c2+ <-> 6 H2O + 4 Cytochrome c3+ in the cytosol. Ferrocytochrome C Oxygen Oxidoreductase, no gene assigned.
- 14 Farnesylfarnesylgeraniol + 37 1-4-Dihydroxy-2-naphthoate <-> 27 CO2 + 14 PPi + 135 H+ + 47 2dmmq7 in the cytosol. R05617_c, encoded by capn:CBG49_01375.
- Monocarboxylic acid amide + H2O <-> NH3 + Carboxylic acid in the cytosol. Monocarboxylic acid amide amidohydrolase (EC 3.5.1.4), encoded by vei:Veis_0353 or bsed:DN745_04490 or lagg:B0E33_10030.
- (2Z,6Z,10Z,14Z,18Z,22Z,26Z,30Z,34E,38E)-3,7,11,15,19,23,27,31,35,39,43-undecamethyltetratetraconta-2,6,10,14,18,22,26,30,34,38,42-undecaen-1-yl phosphate + UDP-glucose <-> alpha-D-Glucopyranosyl-diphospho-ditrans,octacis-undecaprenol + UMP in the cytosol. UDP-glucose:ditrans,octacis-undecaprenyl-phosphate glucose phosphotransferase (EC 2.7.8.31), encoded by blag:BLTE_15470.
- tRNA containing cnm5s2U + H2O + O2 <-> tRNA containing 5-aminomethyl-2-thiouridine + H2O2 + Glyoxalate in the cytosol. tRNA containing 5-carboxymethylaminomethyl-2-thiouridine:oxygenoxidoreductase (EC 1.5.3.-), encoded by jeu:BJP62_02565.
- tRNA containing 5-aminomethyl-2-thiouridine + S-Adenosyl-L-methionine <-> tRNA containing 5-methylaminomethyl-2-thiouridylate + S-Adenosyl-homocysteine + H+ in the cytosol. S-adenosyl-L-methionine:tRNA 5-methylaminomethyl-2-thiouridinemethyltransferase (EC 2.1.1.61), encoded by jeu:BJP62_02565.
- Acyl-[acyl-carrier protein] + NADP <-> trans-2,3-Dehydroacyl-[acyl-carrier protein] + NADPH + H+ in the cytosol. 1.3.1.10-RXN (EC 1.3.1.104, 1.3.1.39), encoded by capn:CBG49_12995.
- 2 S + S-Adenosyl-L-methionine + Protein N6-(octanoyl)lysine <-> Protein N6-(lipoyl)lysine + L-Methionine + H+ + 5'-Deoxyadenosine in the cytosol. Protein N6 Octanoyl Lysine Sulfur Sulfurtransferase, encoded by capn:CBG49_10280.
- H2S + 3 H2O + NADP <-> Sulfite + NADPH + 5 H+ in the cytosol. Hydrogen Sulfide Nadp Oxidoreductase, encoded by mtun:MTUNDRAET4_0241.2 or rpc:RPC_0660 or capn:CBG49_04505.
- H2S2O3 + O-Acetyl-L-serine + trdrd <-> Acetate + H+ + Sulfite + L-Cysteine + trdox in the cytosol. O3-Acetyl-L-serine acetate-lyase (adding hydrogen sulfide) (EC 2.5.1.47, 2.5.1.49), encoded by pfla:Pflav_073950 or capn:CBG49_10945.
- N-Acetyl-D-hexosamine + ATP <-> 2-acetamido-2-deoxy-1-O-phosphonato-alpha-D-glucopyranose + ADP + H+ in the cytosol. ATP:N-acetyl-D-hexosamine 1-phosphotransferase (EC 2.7.1.162), encoded by blf:BLIF_1690.
- ATP + N-Acetyl-beta-D-glucosamine <-> ADP + H+ + 2-acetamido-2-deoxy-1-O-phosphonato-alpha-D-glucopyranose in the cytosol. ATP:N-acetyl-D-glucosamine 1-phosphotransferase (EC 2.7.1.162), encoded by mln:A9174_02015.
- dTDPglucose <-> dTDP-galactose in the cytosol. dTDPglucose 4-epimerase (EC 5.1.3.2), encoded by capn:CBG49_03865 or capn:CBG49_02355 or err:DVR09_13040 or add:HUW48_05120.
- H2O + NAD + UDP-glucose -> UDPglucuronate + NADH + 4 H+ in the cytosol. Udp Glucose Nad 6 Oxidoreductase, encoded by capn:CBG49_03850.
- N-Acetyl-beta-D-galactosaminyl-(1->4)-beta-D- glucuronosylproteoglycan + UDPglucuronate <-> beta-D-Glucuronosyl-(1->3)-N-acetyl-beta-D-galactosaminyl-(1->4)- beta-D-glucuronosylproteoglycan + UDP in the cytosol. Alpha-D-Glucuronate:N-Acetyl-Beta-D-Galactosaminyl-(1->4)-Beta-D-Glucuronosyl-Proteoglycan 3-Beta-Glucuronosyltransferase (EC 2.4.1.226), encoded by ag:BAC00523 or fbl:Fbal_0446.
- 2-Dehydro-D-galactonate + NADP <-> 2,5-diketo-D-gluconate + NADPH + H+ in the cytosol. 2-dehydro-L-idonate:NADP+ 5-oxidoreductase (EC 1.1.1.274), encoded by capn:CBG49_15330.
- UDP-L-arabinofuranose <-> UDP-L-arabinose in the cytosol. Os03g0599800 protein (EC 5.4.99.30), encoded by mass:CR152_09410.
- D-Glucuronyl-N-acetyl-1,3-beta-D-galactosaminylproteoglycan + UDP-N-acetyl-D-galactosamine <-> N-Acetyl-beta-D-galactosaminyl-1,4-beta-D-glucuronyl-N-acetyl-1,3- beta-D-galactosaminylproteoglycan + UDP in the cytosol. Udp-N-Acetyl-D-Galactosamine:D-Glucuronyl-N-Acetyl-1,3-Beta-D-Galactosaminylproteoglycan Beta-1,4-N-Acetylgalactosaminyltransferase (EC 2.4.1.175), encoded by ag:BAC00523 or fbl:Fbal_0446.
- D-Mannose1-phosphate + ALPHA-D-GLUCOSE -> (Glc)1 (Man)1 + Phosphate in the cytosol. 4-O-beta-D-mannopyranosyl-D-glucopyranose:phosphate alpha-D-mannosyltransferase (EC 2.4.1.281), encoded by acel:acsn021_43440.
- H2O + ATP + Selenomethionine <-> Se-Adenosylselenomethionine + Phosphate + PPi + H+ in the cytosol. Atp:L-Selenomethione S-Adenosyltransferase (EC 2.5.1.6), encoded by capn:CBG49_07045.
- L-Serine + Selenohomocysteine <-> H2O + Selenocystathionine in the cytosol. L-Serine hydro-lyase (adding homocysteine) (EC 4.2.1.22), encoded by capn:CBG49_11515.
- Purine + Ribose 1-phosphate -> Nebularine + Phosphate in the cytosol. Purine-Nucleoside:Phosphate Ribosyltransferase (EC 2.4.2.1), encoded by capn:CBG49_08425.
- N-Acyl-L-homoserine lactone + H2O <-> N-Acyl-L-homoserine + H+ in the cytosol. N-acyl-L-homoserine-lactone lactonohydrolase (EC 3.1.1.81), encoded by rad:CO657_24210.
- 2-Aceto-2-hydroxybutanoate + NADPH + H+ <-> H2O + NADP + 3MOP in the cytosol. Lumped Isoleucine Synthesis (EC 1.1.1.86, 4.2.1.9), no gene assigned.
- 1,2-Diacyl-sn-glycerol ditetradecanoyl + UDP-glucose <-> Monoglucosyl-1,2 dimyristoylglycerol + UDP in the cytosol. myristoyl-UDP-glucosyltransferase (monoglucosyl), no gene assigned.
- 0.005 Phosphatidylglycerophosphate ditetradecanoyl + 0.005 Phosphatidylglycerol dioctadecanoyl + 0.005 Diglucosyl-1,2 dipalmitoylglycerol + 0.005 Diglucosyl-1,2 dimyristoylglycerol + 0.005 Monoglucosyl-1,2 dipalmitoylglycerol + 0.005 Phosphatidylglycerophosphate dihexadecanoyl + 0.005 Monoglucosyl-1,2 dimyristoylglycerol -> Lipid in the cytosol. Lipid composition, no gene assigned.
- UDP-glucose + Monoglucosyl-1,2 dimyristoylglycerol <-> UDP + Diglucosyl-1,2 dimyristoylglycerol in the cytosol. myristoyl-UDP-glucosyltransferase (diglucosyl), no gene assigned.
- CTP + Mevalonic acid <-> 5-phosphomevalonate + H+ + CDP in the cytosol. mevalonate kinase (ctp), no gene assigned.
- ProtoporphyrinogenIX <-> 6 H+ + Protoporphyrin in the cytosol. protoporphyrinogen oxidase anaerobic, no gene assigned.
- 3 Fumarate + ProtoporphyrinogenIX <-> 3 Succinate + Protoporphyrin in the cytosol. protoporphyrinogen oxidase (anaerobic) (EC 1.3.3.4), no gene assigned.
- Isovaleryl-CoA + NAD <-> NADH + H+ + Dimethylacryloyl-CoA in the cytosol. acyl-CoA dehydrogenase (isovaleryl-CoA) (EC 1.3.99.10), no gene assigned.
- 0.5 CTP + 0.5 UTP + 2 ATP + 0.5 GTP + H2O -> RNA transcription + 2 ADP + 2 Phosphate + PPi in the cytosol. RNA transcription, no gene assigned.
- Fenchyl alcohol + NAD + H+ <-> (S)-(-)-Citronellal + NADH in the cytosol. alcohol dehydrogenase [NAD(P)+] (EC 1.1.1.71), no gene assigned.
- H2O + NAD + (S)-(-)-Citronellal <-> NADH + Decanoate in the cytosol. Aldehyde Dehydrogenase [Nad(P)+] (EC 1.2.1.5), no gene assigned.
- ATP + 1,2-Diacyl-sn-glycerol ditetradecanoyl <-> ADP + 1,2-ditetradecanoyl-sn-glycerol 3-phosphate in the cytosol. diacylglycerol kinase (n-C14:0) (EC 2.7.1.107), no gene assigned.
- 1,2-ditetradecanoyl-sn-glycerol 3-phosphate + H2O <-> Myristic acid + 2-tetradecanoyl-sn-glycerol 3-phosphate + H+ in the cytosol. Phospholipase A1 (phosphatidate, n-C14:0) (periplasm) (EC 3.1.1.32), no gene assigned.
- H2O + 2-tetradecanoyl-sn-glycerol 3-phosphate <-> 2 H+ + Glycerol-3-phosphate + Myristic acid in the cytosol. Lysophospholipase L2 (2-acylglycerophosphotidate, n-C14:0) (EC 3.1.1.5), no gene assigned.
- CDP-1,2-dihexadecanoylglycerol + Glycerol-3-phosphate <-> Phosphatidylglycerophosphate dihexadecanoyl + CMP in the cytosol. Phosphatidylglycerol synthase (n-C16:0) (EC 2.7.8.5), no gene assigned.
- 2-hexadecanoyl-sn-glycerol 3-phosphate + H2O <-> 2 H+ + Glycerol-3-phosphate + Palmitate in the cytosol. Lysophospholipase L2 (2-acylglycerophosphotidate, n-C16:0) (EC 3.1.1.5), no gene assigned.
- Glycerol-3-phosphate + beta-D-Glucose <-> Glycerol + beta-D-Glucose 6-phosphate in the cytosol. Sn-Glycerol-3-Phosphate:D-Glucose 6-Phosphotransferase (EC 2.7.1.142), no gene assigned.
- 2 Phosphatidylglycerol dioctadecanoyl <-> Glycerol + cardiolipin tetraoctadecanoyl in the cytosol. cardiolipin synthase (periplasmic, n-C18:0), no gene assigned.
- cardiolipin tetraoctadecanoyl + H2O <-> 1,2-dioctadecanoyl-sn-glycerol 3-phosphate + Phosphatidylglycerol dioctadecanoyl in the cytosol. cardiolipin hydrolase (periplasm, n-C18:0), no gene assigned.
- 1,2-dioctadecanoyl-sn-glycerol 3-phosphate + H2O <-> 2 H+ + ocdca + 1-octadecanoyl-sn-glycerol 3-phosphate in the cytosol. Phospholipase A2 (phosphatidate, n-C18:0) (periplasm) (EC 3.1.1.4), no gene assigned.
- 1-octadecanoyl-sn-glycerol 3-phosphate + H2O <-> ocdca + H+ + Glycerol-3-phosphate in the cytosol. Lysophospholipase L1 (2-acylglycerophosphotidate, n-C18:0) (periplasm) (EC 3.1.1.5), no gene assigned.
- Glycerol-3-phosphate + CDP-1,2-ditetradecanoylglycerol <-> CMP + Phosphatidylglycerophosphate ditetradecanoyl in the cytosol. Phosphatidylglycerol synthase (n-C14:0) (EC 2.7.8.5), no gene assigned.
- H2O + 1,2-dihexadecanoyl-sn-glycerol 3-phosphate <-> H+ + Palmitate + 2-hexadecanoyl-sn-glycerol 3-phosphate in the cytosol. Phospholipase A1 (phosphatidate, n-C16:0) (periplasm) (EC 3.1.1.32), no gene assigned.
- CDP-1,2-ditetradecanoylglycerol + H2O <-> CMP + H+ + 1,2-ditetradecanoyl-sn-glycerol 3-phosphate in the cytosol. CDP-Diacylglycerol pyrophostatase (n-C14:0) (EC 3.6.1.26), no gene assigned.
- 3 Reduced-flavodoxins + 4 O2 + 2 L-Arginine + 4 H+ <-> 3 Oxidized-flavodoxins + 4 H2O + 2 Citrulline + 2 NO in the cytosol. rxn40643_c (EC 1.14.14.47), no gene assigned.
- CDPglycerol + N-Acetyl-beta-D-mannosaminyl-1,4-N-acetyl-D- glucosaminyldiphosphoundecaprenol -> CMP + Teichoic acid in the cytosol. Teichoic acid biosynthesis, no gene assigned.
- 0.05 Teichoic acid + 1.5 generic peptidoglycan (mass) -> Cell Wall polymer in the cytosol. Gram positive cell wall biosynthesis, no gene assigned.
- Undecaprenyl-diphospho-N-acetylmuramoyl-(N-acetylglucosamine)-L-alanyl-gamma-D-glutamyl-L-lysyl-D-alanyl-D-alanine + Undecaprenyl-diphospho-N-acetylmuramoyl--N-acetylglucosamine-L-ala-D-glu-meso-2-6-diaminopimeloyl-D-ala-D-ala + 4 ATP + H2O -> generic peptidoglycan (mass) + Bactoprenyl diphosphate + 0.5 D-Alanine + 4 ADP + 4 Phosphate in the cytosol. Peptidoglycan synthesis, no gene assigned.
- NADH-P-OR-NOP + O2 + 2 H+ + ABEE <-> NAD(P)+ + H2O + CO2 + p-Aminophenol in the cytosol. 4-Aminobenzoate Hydroxylase (EC 1.14.13.27), no gene assigned.
- 1,2-Diacyl-sn-glycerol dihexadecanoyl + UDP-glucose <-> UDP + Monoglucosyl-1,2 dipalmitoylglycerol in the cytosol. palmitoyl-UDP-glucosyltransferase (monoglucosyl), no gene assigned.
- UDP-glucose + Monoglucosyl-1,2 dipalmitoylglycerol <-> UDP + Diglucosyl-1,2 dipalmitoylglycerol in the cytosol. palmitoyl-UDP-glucosyltransferase (diglucosyl), no gene assigned.
- ATP + 1,2-Diacyl-sn-glycerol dihexadecanoyl <-> 1,2-dihexadecanoyl-sn-glycerol 3-phosphate + ADP in the cytosol. diacylglycerol kinase (n-C16:0) (EC 2.7.1.107), no gene assigned.
- CDP-1,2-dihexadecanoylglycerol + H2O <-> CMP + H+ + 1,2-dihexadecanoyl-sn-glycerol 3-phosphate in the cytosol. CDP-Diacylglycerol pyrophostatase (n-C16:0) (EC 3.6.1.26), no gene assigned.
- 2 NADH + L-Dopa -> 2,3-Dihydroxyphenylpropanoate + 2 NAD + NH3 in the cytosol. 3,4-dihydroxy-L-phenylalanine ammonia-lyase (3,4-dihydroxyphenylpropanoate-forming) (EC 4.3.1.22), no gene assigned.
- dATP + 0.5 dCTP + TTP + 0.5 dGTP + 4 ATP + H2O -> DNA replication + 4 ADP + 4 Phosphate + PPi in the cytosol. DNA replication, no gene assigned.
- H2O [extracellular] + ATP [cytosol] + 2 K+ [extracellular] + 3 Na+ [extracellular] <-> ADP [cytosol] + Phosphate [cytosol] + H+ [cytosol] + 2 K+ [cytosol] + 3 Na+ [cytosol]. Sodium Pump (EC 3.6.3.9, 7.2.2.l), no gene assigned.
- Carboxybiotin-carboxyl-carrier protein + Acetyl-CoA <-> Malonyl-CoA + Holo-[carboxylase] in the cytosol. Acetyl-Coa Carboxylase (Biotin-Dependent) (EC 6.4.1.2), encoded by capn:CBG49_01880 or capn:CBG49_12615.
- ATP + H2CO3 + Holo-[carboxylase] <-> ADP + Phosphate + H+ + Carboxybiotin-carboxyl-carrier protein in the cytosol. biotin carboxylase (EC 6.3.4.14), encoded by capn:CBG49_13175.
- 7 NADH + PPi + AMP + 8 Acetyl-CoA + 8 H+ + 7 FADH2 -> 7 H2O + ATP + 7 NAD + 8 CoA + 7 FAD + Palmitate in the cytosol. Fatty acid oxidation (n-C16:0), no gene assigned.
- 1,2-Dihydroxy-1,2-dihydrophenylacetyl-CoA + 2 H2O + CoA <-> Acetyl-CoA + H+ + (3S)-3-Hydroxyadipyl-CoA + H2 in the cytosol. 1,2-Dihydroxy-1,2-dihydrophenylacetyl-CoA Hydratase/Isomerase/Ketothiolase complex, no gene assigned.
- 5 NADH + PPi + AMP + 6 Acetyl-CoA + 6 H+ + 5 FADH2 -> 5 H2O + ATP + 5 NAD + 6 CoA + 5 FAD + ddca in the cytosol. Fatty acid oxidation (Dodecanoate, Lauric Acid, C12:0), no gene assigned.
- 6 NADH + PPi + AMP + 7 Acetyl-CoA + 7 H+ + 6 FADH2 -> 6 H2O + ATP + 6 NAD + 7 CoA + 6 FAD + Myristic acid in the cytosol. Fatty acid oxidation (tetradecanoate), no gene assigned.
- 0.005 K+ + 0.005 Cl- + 0.005 BIOT + 0.005 PAN + 0.005 Pyridoxol + 0.005 Folate + 0.005 Nicotinamide + 0.005 ABEE + 0.005 Riboflavin + 0.005 Thiamin + 0.005 Co2+ + 0.005 Mn2+ + 0.005 Mg + 0.005 Na+ + 0.005 Ca2+ + 0.005 Fe2+ + 0.005 Acetyl-CoA + 0.0005 CoA + 0.0005 FAD + 0.005 NAD + 0.005 NADH + 0.005 NADP + 0.005 NADPH + 0.005 ATP + 0.005 ADP + 0.5 Phosphate + 0.005 PPi + 0.005 GTP + 0.005 GDP -> Cofactor Pool in the cytosol. Cofactor Pool, no gene assigned.
- 8 NADH + PPi + AMP + 9 Acetyl-CoA + 9 H+ + 8 FADH2 -> 8 H2O + ATP + 8 NAD + 9 CoA + 8 FAD + ocdca in the cytosol. Fatty acid oxidation (octadecanoate), no gene assigned.
- O2 + Phenylacetyl-CoA + H2 <-> 1,2-Dihydroxy-1,2-dihydrophenylacetyl-CoA in the cytosol. Phenylacetyl-CoA oxygenase/reductase, no gene assigned.
- NAD + 2 Oxidizedferredoxin + 2 H2 <-> NADH + 3 H+ + 2 Reducedferredoxin in the cytosol. hydrogen:NAD+, ferredoxin oxidoreductase (EC 1.12.1.4), no gene assigned.
- 40 H2O + 40 ATP + N2 + 12 Reduced-ferredoxins <-> 40 ADP + 40 Phosphate + 2 NH3 + 26 H+ + 3 H2 + 12 Oxidized-ferredoxins in the cytosol. rxn41598_c (EC 1.18.6.2), no gene assigned.
- NAD + 2 Formate + 2 Oxidized-ferredoxins <-> NADH + 2 CO2 + H+ + 2 Reduced-ferredoxins in the cytosol. rxn41785_c (EC 1.17.1.11), no gene assigned.

Genes: cno:NT01CX_2157, lys:LBYS11_15145, capn:CBG49_08910, bst:GYO_0252, ssr:SALIVB_1124, psy:PCNPT3_02190, roc:HF520_02550, apak:AP3564_18715, bal:BACI_c52250, vas:GT360_13010, capn:CBG49_08815, dal:Dalk_2742, kst:KSMBR1_2007, aar:Acear_0219, capn:CBG49_00430, hyf:DTO96_101282, pek:FFJ24_001360, sbx:CA265_01480, amyt:AMYT_0573, nko:Niako_1300, caby:Cabys_1654, agi:FSB73_00360, hebr:AEBR_0662, wed:wNo_00860, paco:AACT_2886, sat:SYN_00875, sua:Saut_1873, rhj:HZY79_12550, capn:CBG49_09615, dtu:Dtur_1497, gfo:GFO_2283, capn:CBG49_09500, roo:G5S37_31785, capn:CBG49_12955, bcz:BCE33L3128, capn:CBG49_01490, afl:Aflv_2188, capn:CBG49_00375, capn:CBG49_03805, capn:CBG49_01450, capn:CBG49_03820, alus:STSP2_02529, capn:CBG49_00370, capn:CBG49_10145, capn:CBG49_07080, capn:CBG49_06810, capn:CBG49_08320, psf:PSE_3210, sta:STHERM_c19760, apib:G8C43_03220, bis:DXK01_002960, capn:CBG49_03815, salh:HMF8227_00894, capn:CBG49_00250, capn:CBG49_01745, capn:CBG49_06110, cdq:BOQ54_18705, fer:FNB15_04195, brc:BCCGELA001_32535, brk:CWS35_01960, hhy:Halhy_4875, adi:B5T_01138, capn:CBG49_01375, vei:Veis_0353, bsed:DN745_04490, lagg:B0E33_10030, blag:BLTE_15470, jeu:BJP62_02565, capn:CBG49_12995, capn:CBG49_10280, mtun:MTUNDRAET4_0241.2, rpc:RPC_0660, capn:CBG49_04505, blf:BLIF_1690, capn:CBG49_03865, capn:CBG49_02355, err:DVR09_13040, add:HUW48_05120, capn:CBG49_03850, capn:CBG49_15330, capn:CBG49_01880, capn:CBG49_12615, mass:CR152_09410, capn:CBG49_10290, capn:CBG49_03050, ag:BAC00523, fbl:Fbal_0446, pfla:Pflav_073950, capn:CBG49_10945, acel:acsn021_43440, capn:CBG49_13175, capn:CBG49_07045, capn:CBG49_11515, capn:CBG49_08425, rad:CO657_24210, mln:A9174_02015